One subsystem of Model Exported from COBRA Toolbox (emilpaulitz/PCM), a genome-scale metabolic model of an organism or community that the file does not name: 3 reactions and 3 genes.

reaction | equation | compartment | EC | gene rule | PMID
L-Isoleucine:2-oxoglutarate aminotransferase | alpha-Ketoglutarate, 2-Oxoglutarate + H+, proton + L-Isoleucine <-> Glutamate + (S)-3-Methyl-2-oxopentanoic acid | chloroplast | 2.6.1.42 | ATBla_1_3G45410 | -
(R)-2,3-Dihydroxy-3-methylpentanoate hydro-lyase | (R)-2,3-Dihydroxy-3-methylpentanoate -> H2O, water + (S)-3-Methyl-2-oxopentanoic acid | chloroplast | 4.2.1.9 | ATBla_1_3G33170 | -
pyruvate:2-oxobutanoate acetaldehydetransferase (decarboxylating) | Pyruvate + 2 H+, proton + 2-Oxobutanoate -> CO2, carbon dioxide + (S)-2-Aceto-2-hydroxybutanoate | chloroplast | 2.2.1.6 | ATBla_1_3G44340 | -

Genes: ATBla_1_3G45410, ATBla_1_3G33170, ATBla_1_3G44340

Subsystem: MetaCyc:L-isoleucine biosynthesis I (from threonine)